Arachidonic acid metabolism in Thiomonas intermedia (strain K12)
Subsystem of Path2Models BMID000000141524, a genome-scale metabolic model of Thiomonas intermedia (strain K12). It holds 2 reactions and 1 gene.
The model assigns no subsystems; reactions are grouped by the KEGG pathway of their KEGG reaction, so a group may be only a fragment of its pathway. Arrows are two-way because the pipeline did not curate directions.

- 15(S)-HPETE(1-) + 2 glutathione <-> glutathione disulfide(2-) + H2O + 15(S)-HETE(1-) in the intracellular. Glutathione: 15-HPETE oxidoreductase (EC 1.11.1.9), encoded by Tint_2501.
- 2 glutathione + 5(S)-HPTE <-> glutathione disulfide(2-) + H2O + 5-hydroxy-6E,8Z,11Z,14Z-icosatetraenoate in the intracellular. Glutathione: 5-HPETE oxidoreductase (EC 1.11.1.9), encoded by Tint_2501.